A KEGG organism pathway
Organism: Bacillus velezensis NAU-B3 (Prokaryotes > Bacteria > Bacilli > Bacillus)
Projected from a reference pathway through KEGG orthologs, so not all of it need apply to this organism.

## Reaction sequence 1
Step 1: Sulfate <=> Adenylyl sulfate. ATP + Sulfate <=> Diphosphate + Adenylyl sulfate (R00529, EC 2.7.7.4). Catalysed by sulfate adenylyltransferase: sat (BAPNAU_2211).
Step 2: Adenylyl sulfate => 3'-Phosphoadenylyl sulfate. ATP + Adenylyl sulfate <=> ADP + 3'-Phosphoadenylyl sulfate (R00509, EC 2.7.1.25). Catalysed by adenylylsulfate kinase: cysC (BAPNAU_2210).
Step 3: 3'-Phosphoadenylyl sulfate => Sulfite. Thioredoxin + 3'-Phosphoadenylyl sulfate <=> Thioredoxin disulfide + Sulfite + Adenosine 3',5'-bisphosphate (R02021, EC 1.8.4.8). Catalysed by phosphoadenosine phosphosulfate reductase: cysH (BAPNAU_2213).
Step 4: Sulfite <=> Hydrogen sulfide. Hydrogen sulfide + 3 NADP+ + 3 H2O <=> Sulfite + 3 NADPH + 3 H+ (R00858, EC 1.8.1.2). Catalysed by sulfite reductase (NADPH) flavoprotein alpha-component: cysJ (BAPNAU_3258); sulfite reductase (NADPH) hemoprotein beta-component: cysI (BAPNAU_3257).

## Reaction sequence 2
Step 1: L-Serine => O-Acetyl-L-serine. L-Serine + Acetyl-CoA <=> O-Acetyl-L-serine + CoA (R00586, EC 2.3.1.30). Catalysed by serine O-acetyltransferase: cysE (BAPNAU_0092).
Step 2: O-Acetyl-L-serine + Hydrogen sulfide => L-Cysteine. O-Acetyl-L-serine + Hydrogen sulfide <=> L-Cysteine + Acetate (R00897, EC 2.5.1.47). Catalysed by cysteine synthase: cysK (BAPNAU_0073), ytkP (BAPNAU_2874).

## Further reactions
- 3'-Phosphoadenylyl sulfate => Adenylyl sulfate. 3'-Phosphoadenylyl sulfate + H2O <=> Adenylyl sulfate + Orthophosphate (R00508, EC 3.1.3.7). Catalysed by bifunctional oligoribonuclease and PAP phosphatase NrnA: BAPNAU_0919.
- O-Succinyl-L-homoserine + Hydrogen sulfide => Succinate + L-Homocysteine. O-Succinyl-L-homoserine + Hydrogen sulfide <=> L-Homocysteine + Succinate (R01288, EC 2.5.1.48). Catalysed by cystathionine gamma-synthase: yjcI (BAPNAU_2601).
- L-Homocysteine => Hydrogen sulfide. L-Homocysteine + H2O <=> Hydrogen sulfide + Ammonia + 2-Oxobutanoate (R01283, EC 4.4.1.2). Catalysed by cystathionine gamma-lyase / homocysteine desulfhydrase: yrhB (BAPNAU_1127).
- Hydrogen sulfide => Polysulfide. n Hydrogen sulfide + n Quinone <=> Polysulfide + n Hydroquinone (R10152, EC 1.8.5.4). Catalysed by sulfide:quinone oxidoreductase: BAPNAU_1759.
- L-Homoserine => O-Succinyl-L-homoserine. Succinyl-CoA + L-Homoserine <=> CoA + O-Succinyl-L-homoserine (R01777, EC 2.3.1.46). Catalysed by homoserine O-succinyltransferase/O-acetyltransferase: metA (BAPNAU_1724).
- Alkanesulfonate => Sulfite. Alkanesulfonate + Reduced FMN + Oxygen <=> Aldehyde + FMN + Sulfite + H2O (R07210, EC 1.14.14.5). Catalysed by alkanesulfonate monooxygenase: ssuD (BAPNAU_0833).
- Methanesulfonic acid => Sulfite. Methanesulfonic acid + Reduced FMN + Oxygen <=> FMN + Sulfite + H2O + Formaldehyde (R10206, EC 1.14.14.34, 1.14.14.5). Catalysed by alkanesulfonate monooxygenase: ssuD.

## Other genes on the map
- ssuA (BAPNAU_0831): putative aliphatic sulfonates-binding protein [K15553]
- ssuC (BAPNAU_0832): putative aliphatic sulfonates transport permease protein ssuC [K15554]
- ssuB (BAPNAU_0830): sulfonate/nitrate/taurine transport system ATP-binding protein [K15555; EC 7.6.2.14]

The pathway described above: Sulfur metabolism - Bacillus velezensis NAU-B3
KEGG pathway bamb00920
Class: Metabolism > Energy metabolism

## Modules complete in this genome
- Cysteine biosynthesis, serine => cysteine (M00021)
- Assimilatory sulfate reduction, sulfate => H2S (M00176)
